BC (cumbof/muODE): reductive TCA cycle I
Organism: an organism or community that the file does not name
28 reactions and 10 genes.

1. (S)-malate:NAD+ oxidoreductase, EC 1.1.1.37
   NAD + L-Malate ⇌ H+ + NADH + Oxaloacetate  (cytosol)
   Genes: CP022412_2_1224

2. (S)-malate hydro-lyase (fumarate-forming), EC 4.2.1.2
   L-Malate ⇌ H2O + Fumarate  (cytosol)
   Genes: CP022412_2_377 or CP022412_2_77

3. fumarate reductase, EC 1.3.5.1
   Fumarate + Menaquinol 8 → Succinate + Menaquinone 8  (cytosol)
   Genes: CP022412_2_705

4. Succinate:CoA ligase (ADP-forming), EC 6.2.1.5
   ATP + CoA + Succinate ⇌ ADP + Phosphate + Succinyl-CoA  (cytosol)
   Genes: CP022412_2_2616 and CP022412_2_2617

5. 2-oxoglutarate synthase, EC 1.2.7.3
   CO2 + H+ + Succinyl-CoA + 2 Reducedferredoxin ⇌ 2-Oxoglutarate + CoA + 2 Oxidizedferredoxin  (cytosol)
   Genes: CP022412_2_497 and CP022412_2_498

6. pyruvate ferredoxin oxidoreductase, EC 1.2.7.1
   CO2 + H+ + Acetyl-CoA + 2 Reducedferredoxin ⇌ Pyruvate + CoA + 2 Oxidizedferredoxin  (cytosol)

7. fumarate reductase complex (i.e. FRD, involved in anaerobic respiration, repressed in aerobic respiration), EC 1.3.5.1
   Succinate + Ubiquinone-8 → Fumarate + Ubiquinol-8  (cytosol)
   Genes: CP022412_2_705

8. fumarate reductase, EC 1.3.5.1
   Fumarate + 2-Demethylmenaquinol 8 → Succinate + 2-Demethylmenaquinone 8  (cytosol)
   Genes: CP022412_2_705

9. Succinic dehydrogenase, EC 1.3.5.1
   Succinate + Ubiquinone-6 → Fumarate + Ubiquinol-6  (cytosol)
   Genes: CP022412_2_705

10. fumarate reductase, EC 1.3.5.1
   Fumarate + Menaquinol6 → Succinate + Menaquinone6  (cytosol)
   Genes: CP022412_2_705

11. succinate dehydrogenase (menaquinol 7:0 proton), EC 1.3.5.1
   Fumarate [cytosol] + mql7 [extracellular space] ⇌ Succinate [cytosol] + Menaquinone 7 [extracellular space]
   Genes: CP022412_2_705

12. succinate dehydrogenase (methylmenaquinol 7: 0proton), EC 1.3.5.1
   Fumarate [cytosol] + methymenaquinol 7 [extracellular space] → Succinate [cytosol] + methylmenaquinone 7 [extracellular space]
   Genes: CP022412_2_705

13. citrate hydroxymutase, EC 4.2.1.3
   Citrate ⇌ Isocitrate  (cytosol)
   Genes: CP022412_2_3577

14. Isocitrate:NADP+ oxidoreductase (decarboxylating), EC 1.1.1.42
   NADP + Isocitrate → CO2 + NADPH + 2-Oxoglutarate  (cytosol)
   Genes: CP022412_2_3576

15. Isocitrate:NADP+ oxidoreductase (decarboxylating), EC 1.1.1.42
   NADP + Isocitrate ⇌ H+ + NADPH + Oxalosuccinate  (cytosol)
   Genes: CP022412_2_3576

16. oxalosuccinate carboxy-lyase (2-oxoglutarate-forming), EC 1.1.1.42
   H+ + Oxalosuccinate → CO2 + 2-Oxoglutarate  (cytosol)
   Genes: CP022412_2_3576

17. Isocitrate:NADP+ oxidoreductase, EC 1.1.1.42
   NADP + D-threo-Isocitric acid ⇌ H+ + NADPH + Oxalosuccinate  (cytosol)
   Genes: CP022412_2_3576

18. Isocitrate:NADP+ oxidoreductase, EC 1.1.1.42
   NADP + D-erythro-Isocitric acid ⇌ H+ + NADPH + Oxalosuccinate  (cytosol)
   Genes: CP022412_2_3576

19. isocitrate hydro-lyase (cis-aconitate-forming), EC 4.2.1.3
   Isocitrate ⇌ H2O + cis-Aconitate  (cytosol)
   Genes: CP022412_2_3577

20. citrate hydro-lyase (cis-aconitate-forming), EC 4.2.1.3
   Citrate ⇌ H2O + cis-Aconitate  (cytosol)
   Genes: CP022412_2_3577

21. isocitrate hydro-lyase (cis-aconitate-forming), EC 4.2.1.3
   D-threo-Isocitric acid ⇌ H2O + cis-Aconitate  (cytosol)
   Genes: CP022412_2_3577

22. isocitrate hydro-lyase (cis-aconitate-forming), EC 4.2.1.3
   D-erythro-Isocitric acid ⇌ H2O + cis-Aconitate  (cytosol)
   Genes: CP022412_2_3577

23. Itaconate:CoA ligase (ADP-forming), EC 6.2.1.5
   H+ + ATP + CoA + Itaconate ⇌ ADP + Phosphate + Itaconyl-CoA  (cytosol)
   Genes: CP022412_2_2616 and CP022412_2_2617

24. 3-(3,5-Diiodo-4-hydroxyphenyl)lactate:NAD+ oxidoreductase, EC 1.1.1.37
   NAD + 3-(3,5-Diiodo-4-hydroxyphenyl)lactate ⇌ H+ + NADH + 3,5-Diiodo-4-hydroxyphenylpyruvate  (cytosol)
   Genes: CP022412_2_1224

25. citrate hydroxymutase, EC 4.2.1.3
   Citrate ⇌ D-threo-Isocitric acid  (cytosol)
   Genes: CP022412_2_3577

26. Isocitrate:NADP+ oxidoreductase (decarboxylating), EC 1.1.1.42
   NADP + D-threo-Isocitric acid → CO2 + NADPH + 2-Oxoglutarate  (cytosol)
   Genes: CP022412_2_3576

27. citrate hydroxymutase, EC 4.2.1.3
   Citrate ⇌ D-erythro-Isocitric acid  (cytosol)
   Genes: CP022412_2_3577

28. Isocitrate:NADP+ oxidoreductase (decarboxylating), EC 1.1.1.42
   NADP + D-erythro-Isocitric acid → CO2 + NADPH + 2-Oxoglutarate  (cytosol)
   Genes: CP022412_2_3576